lactose and galactose degradation I in Intestinibacter bartlettii DSM 16795
Subsystem of Generated by homology with MetaCyc database (JunGeng/Microbiota-D3), a genome-scale metabolic model of Intestinibacter bartlettii DSM 16795. It holds 3 reactions and 5 genes.

1. phospho-beta-galactosidase, EC 3.2.1.85
   Lactose-6-phosphate + H2O → 6-Phospho-D-galactose + D-Glucose  (system)
   Genes: gmuD

2. 6-phosphotagatose kinase;D-tagatose-6-phosphate kinase, EC 2.7.1.144
   ATP + D-tagatofuranose 6-phosphate → ADP + H+ + D-tagatofuranose 1,6-bisphosphate  (system)
   Genes: pfkA or NQ514_RS11535

3. tagatose-1,6-bisphosphate aldolase;D-tagatose-1,6-bisphosphate aldolase;D-tagatose-1,6-diphosphate aldolase, EC 4.1.2.40
   D-tagatofuranose 1,6-bisphosphate → glycerone phosphate + D-glyceraldehyde 3-phosphate  (system)
   Genes: fba or NQ514_RS10110

Genes: gmuD, pfkA, NQ514_RS11535, fba, NQ514_RS10110